SRR9220801.asm1 (Gibbons-Lab/2021_microbiome_course_data): Butanoate metabolism
Organism: an organism or community that the file does not name
14 reactions and 20 genes.
The model file names no subsystems; reactions are grouped by the subsystem or pathway that their identifiers have in BiGG, VMH, KEGG or MetaCyc, so a group may be only a fragment of its pathway.

1. Alcohol dehydrogenase (butanol) NADP depnedent, EC 1.1.1.-, 1.1.1.1, 1.1.1.188, 1.1.1.2, 1.1.1.21
   Butanol + Nicotinamide adenine dinucleotide phosphate → Butanal + H+ + Nicotinamide adenine dinucleotide phosphate - reduced  (cytosol)
   Genes: k141_253_2
   KEGG R03545; MetaNetX MNXR95729

2. Butanol synthase, EC 1.1.1.-
   Butanal + H+ + Nicotinamide adenine dinucleotide - reduced ⇌ 1-Butanol + Nicotinamide adenine dinucleotide  (cytosol)
   Genes: k141_120_3 or k141_154_78 or k141_253_2 or k141_316_39 or k141_63_13 or k141_86_1
   Rhea 33199, 33200; KEGG R03544; MetaNetX MNXR95728

3. Butanol synthase (NADPH), EC 1.1.1.-, 1.1.1.1, 1.1.1.188, 1.1.1.2, 1.1.1.21
   Butanal + H+ + Nicotinamide adenine dinucleotide phosphate - reduced → 1-Butanol + Nicotinamide adenine dinucleotide phosphate  (cytosol)
   Genes: k141_253_2 or k141_264_11
   KEGG R03545; MetaNetX MNXR95729

4. 3-HYDROXYBUTYRATE-DEHYDROGENASE-RXN, EC 1.1.1.30
   (R)-3-Hydroxybutanoate + Nicotinamide adenine dinucleotide ⇌ Acetoacetate + H+ + Nicotinamide adenine dinucleotide - reduced  (cytosol)
   Genes: k141_288_23
   Rhea 20521, 20522; KEGG R01361; MetaNetX MNXR96232

5. BNOCA
   Butanoyl-CoA + H+ + Nicotinamide adenine dinucleotide phosphate - reduced → Butanal + Coenzyme A + Nicotinamide adenine dinucleotide phosphate  (cytosol)
   Genes: k141_253_2

6. Butyryl-coA reductase (NADH), EC 1.2.1.10, 1.2.1.57, 1.2.1.87
   Butanoyl-CoA + H+ + Nicotinamide adenine dinucleotide - reduced → Butanal + Coenzyme A + Nicotinamide adenine dinucleotide  (cytosol)
   Genes: k141_253_2
   Rhea 22968, 22969; KEGG R01172; MetaNetX MNXR96320

7. R R  butanediol dehydrogenase, EC 1.1.1.4
   R R 2 3 Butanediol + Nicotinamide adenine dinucleotide ⇌ R Acetoin + H+ + Nicotinamide adenine dinucleotide - reduced  (cytosol)
   Genes: k141_122_32 or k141_134_54 or k141_319_15 or k141_76_64
   MetaNetX MNXR96327

8. Acetoin dehydrogenase, EC 1.1.1.303
   R Acetoin + Nicotinamide adenine dinucleotide → Diacetyl + H+ + Nicotinamide adenine dinucleotide - reduced  (cytosol)
   Genes: k141_154_78 or k141_288_23
   Rhea 22900, 22901; KEGG R02855; MetaNetX MNXR95419

9. ACTD_1
   Diacetyl + Nicotinamide adenine dinucleotide - reduced + H+ → R Acetoin + Nicotinamide adenine dinucleotide  (cytosol)
   Genes: k141_245_52

10. Acetoin dehydrogenase
   R Acetoin + Nicotinamide adenine dinucleotide phosphate → Diacetyl + H+ + Nicotinamide adenine dinucleotide phosphate - reduced  (cytosol)
   Genes: k141_154_78 or k141_288_23
   KEGG R02856; MetaNetX MNXR95421

11. SAOR
   Diacetyl + Nicotinamide adenine dinucleotide - reduced + H+ → S-acetoin + Nicotinamide adenine dinucleotide  (cytosol)
   Genes: k141_245_52

12. AAAN
   Acetaldehyde + Acetyl-CoA + H+ + Nicotinamide adenine dinucleotide - reduced ⇌ S-acetoin + Coenzyme A + Nicotinamide adenine dinucleotide  (cytosol)
   Genes: k141_75_69

13. HCO3 equilibration reaction, EC 4.2.1.1
   CO2 + H2O ⇌ H+ + Bicarbonate  (cytosol)
   Genes: k141_302_11 or k141_79_11 (can also be spontaneous)
   Rhea 10748, 10749; KEGG R00132, R10092; MetaNetX MNXR100482

14. HMGL_2
   Hydroxymethylglutaryl CoA → Acetoacetate + Acetyl-CoA  (cytosol)
   Genes: k141_115_78 or k141_184_75 or k141_90_5 or k141_98_91

Genes: k141_75_69, k141_154_78, k141_288_23, k141_245_52, k141_253_2, k141_122_32, k141_134_54, k141_319_15, k141_76_64, k141_120_3, k141_316_39, k141_63_13, k141_86_1, k141_264_11, k141_302_11, k141_79_11, k141_115_78, k141_184_75, k141_90_5, k141_98_91